One subsystem of model_Formicicum_BIT2 (pg42876/Formicicum_project), a genome-scale metabolic model of an organism or community that the file does not name: 4 reactions and 3 genes.
The model file names no subsystems; reactions are grouped by the subsystem or pathway that their identifiers have in BiGG, VMH, KEGG or MetaCyc, so a group may be only a fragment of its pathway.

reaction | equation | compartment | EC | gene rule | PMID
udpgal_c + mgdg1619Z160_c → h_c + udp_c + dgdg1619Z160_c | 1,2-Diacyl-3-O-galactosyl-sn-glycerol(16:1(9Z)/16:0) + UDPgalactose => H+ + Digalactosyl-diacylglycerol(16:1(9Z)/16:0) + UDP | cytosol | - | EKF85754 or EKF86042 or EKF84827 | -
udpgal_c + mgdg161_c → h_c + udp_c + dgdg161_c | 1,2-Diacyl-3-beta-D-galactosyl-sn-glycerol (n-C16 1) + UDPgalactose => H+ + Digalactosyl-diacylglycerol(n-C16 1) + UDP | cytosol | - | EKF85754 or EKF86042 or EKF84827 | -
udpgal_c + mgdg1819Z160_c → h_c + udp_c + dgdg1819Z160Z_c | UDPgalactose + Monogalactosyldiacylglycerol (1-(9Z)-octadecenoyl,2-hexadecanoyl, 18:1(9Z)/16:0) => Digalactosyl-diacylglycerol(18:1(9Z)/16:0) + H+ + UDP | cytosol | - | EKF85754 or EKF86042 or EKF84827 | -
udpgal_c + mgdg1819Z1619Z_c → h_c + udp_c + dgdg1819Z1619Z_c | UDPgalactose + Monogalactosyldiacylglycerol (1-(9Z)-octadecenoyl,2-(9Z)-hexadecenoyl, 18:1(9Z)/16:1(9Z)) => H+ + Digalactosyldiacylglycerol (1-(9Z)-octadecenoyl,2-(9Z)-hexadecenoyl, 18:1(9Z)/16:1(9Z)) + UDP | cytosol | - | EKF85754 or EKF86042 or EKF84827 | -

Genes: EKF85754, EKF86042, EKF84827

Subsystem: Galactoglycerolipid metabolism